MetaCyc:methylerythritol phosphate pathway I in an organism or community that the file does not name
Subsystem of Model Exported from COBRA Toolbox (emilpaulitz/PCM), a genome-scale metabolic model of an organism or community that the file does not name. It holds 12 reactions and 7 genes.

1. CDP-ME_kinase (CDPMEK_h), EC 2.7.1.148
   Adenosine 5-triphosphate + 4-Cytidine_5-diphospho-2-C-methyl-D-erythritol + 0.487235 prot_G00607 → Adenosine 5-diphosphate + H+, proton + 2-Phospho-4-cytidine_5-diphospho-2-C-methyl-D-erythritol  (chloroplast)
   Genes: ATBay_0_2G26410

2. 1-deoxy-D-xylulose-5-phosphate_isomeroreductase (reversible) (DXPRI_h_REV), EC 1.1.1.267
   NADPH + H+, proton + 1-Deoxy-D-xylulose_5-phosphate + 2.7279 prot_G01468 → NADP+ + 2-C-Methyl-D-erythritol_4-phosphate  (chloroplast)
   Genes: ATBay_0_5G61360

3. 1-deoxy-D-xylulose-5-phosphate_isomeroreductase (DXPRI_h), EC 1.1.1.267
   NADP+ + 2-C-Methyl-D-erythritol_4-phosphate + 2.7279 prot_G01468 → NADPH + H+, proton + 1-Deoxy-D-xylulose_5-phosphate  (chloroplast)
   Genes: ATBay_0_5G61360

4. 1-deoxy-D-xylulose-5-phosphate_synthase (DXS_h_EXP_1), EC 2.2.1.7
   Pyruvate + H+, proton + Glyceraldehyde 3-phosphate + 31.6148 prot_G00874 → 1-Deoxy-D-xylulose_5-phosphate + CO2, carbon dioxide  (chloroplast)
   Genes: ATBay_0_3G30840

5. 1-deoxy-D-xylulose-5-phosphate_synthase (DXS_h_EXP_2), EC 2.2.1.7
   Pyruvate + H+, proton + Glyceraldehyde 3-phosphate + 33.4733 prot_G01096 → 1-Deoxy-D-xylulose_5-phosphate + CO2, carbon dioxide  (chloroplast)
   Genes: ATBay_0_4G22730

6. 2-C-methyl-D-erythritol 4-phosphate cytidylyltransferase (MEPCT_h), EC 2.7.7.60
   H+, proton + 2-C-Methyl-D-erythritol_4-phosphate + Cytidine triphosphate + 0.447825 prot_standard → Diphosphate, Pyrophosphate + 4-Cytidine_5-diphospho-2-C-methyl-D-erythritol  (chloroplast)

7. 2-C-methyl-D-erythritol_4-phosphate_cytidylyltransferase (reversible) (MEPCT_h_REV), EC 2.7.7.60
   Diphosphate, Pyrophosphate + 4-Cytidine_5-diphospho-2-C-methyl-D-erythritol + 0.447825 prot_standard → H+, proton + 2-C-Methyl-D-erythritol_4-phosphate + Cytidine triphosphate  (chloroplast)

8. 2-Phospho-4-(cytidine 5'-diphospho)-2-C-methyl-D-erythritol CMP-lyase (cyclizing) (R05637), EC 4.6.1.12
   2-Phospho-4-cytidine_5-diphospho-2-C-methyl-D-erythritol + 2.296 prot_G00297 → 2-C-Methyl-D-erythritol 2 4-cyclodiphosphate + Cytidine 5-monophosphate  (chloroplast)
   Genes: ATBay_0_1G57110

9. isopentenyl-diphosphate Delta3-Delta2-isomerase (R01123_EXP_1), EC 5.3.3.2
   [PR0101] Isopentenyl_diphosphate + 0.000255203 prot_G00659 → Dimethylallyl_diphosphate  (chloroplast)
   Genes: ATBay_0_3G11870

10. isopentenyl-diphosphate Delta3-Delta2-isomerase (reversible) (R01123_REV_EXP_1), EC 5.3.3.2
   Dimethylallyl_diphosphate + 0.000255203 prot_G00659 → [PR0101] Isopentenyl_diphosphate  (chloroplast)
   Genes: ATBay_0_3G11870

11. isopentenyl-diphosphate Delta3-Delta2-isomerase (R01123_EXP_2), EC 5.3.3.2
   [PR0101] Isopentenyl_diphosphate + 0.000260303 prot_G01563 → Dimethylallyl_diphosphate  (chloroplast)
   Genes: ATBay_0_5G24100

12. isopentenyl-diphosphate Delta3-Delta2-isomerase (reversible) (R01123_REV_EXP_2), EC 5.3.3.2
   Dimethylallyl_diphosphate + 0.000260303 prot_G01563 → [PR0101] Isopentenyl_diphosphate  (chloroplast)
   Genes: ATBay_0_5G24100